# RNA degradation - Afipia carboxidovorans OM5 (Goettingen)
KEGG pathway ocg03018
Organism: Afipia carboxidovorans OM5 (Goettingen) (Prokaryotes > Bacteria > Alphaproteobacteria > Afipia)
Derived from the reference map by orthology, which does not show that the pathway is active here.
Class: Genetic Information Processing > Folding, sorting and degradation

The correct processing, quality control and turnover of cellular RNA molecules are critical to many aspects in the expression of genetic information. In eukaryotes, two major pathways of mRNA decay exist and both pathways are initiated by poly(A) shortening of the mRNA. In the 5' to 3' pathway, this is followed by decapping which then permits the 5' to 3' exonucleolytic degradation of transcripts. In the 3' to 5' pathway, the exosome, a large multisubunit complex, plays a key role. The exosome exists in archaeal cells, too. In bacteria, endoribonuclease E, a key enzyme involved in RNA decay and processing, organizes a protein complex called degradosome. RNase E or R interacts with the phosphate-dependent exoribonuclease polynucleotide phosphorylase, DEAD-box helicases, and additional factors in the RNA-degrading complex.

## Genes
- rppH (OCA5_c33470): RNA pyrophosphohydrolase RppH [K08311; EC 3.6.1.-]
- rne (OCA5_c20390): ribonuclease E [K08300; EC 3.1.26.12]
- eno (OCA5_c17420): enolase Eno [K01689; EC 4.2.1.11]
- pnp (OCA5_c00310): polyribonucleotide nucleotidyltransferase Pnp [K00962; EC 2.7.7.8]
- rhlE (OCA5_c07190): ATP-dependent RNA helicase RhlE [K11927; EC 5.6.2.7]
- rnr (OCA5_c22270): ribonuclease R [K12573; EC 3.1.13.1]
- rho (OCA5_c01480): transcription termination factor Rho [K03628]
- rnj (OCA5_c20830): ribonuclease J [K12574; EC 3.1.-.-]
- dnaK (OCA5_c01140): chaperone protein DnaK [K04043]
- groEL (OCA5_c08430): 60 kDa chaperonin protein [K04077; EC 5.6.1.7]
- ths (OCA5_c23520): thermosome subunit Ths [K04077; EC 5.6.1.7]
- groL2 (OCA5_c24890): 60 kDa chaperonin 2 [K04077; EC 5.6.1.7]
- hfq (OCA5_c19280): RNA-binding protein Hfq [K03666]
- ppk (OCA5_c17010): polyphosphate kinase Ppk [K00937; EC 2.7.4.1]
- OCA5_c10870: tRNA-nucleotidyltransferase, poly(A) polymerase family [K00970; EC 2.7.7.19]
